One subsystem of AGORA2 Salmonella enterica subsp enterica serovar Agona str 26 F 98, a genome-scale metabolic model of Salmonella enterica subsp enterica serovar Agona str 26 F 98, version 2.01: 4 reactions and 4 genes.

reaction | equation | compartment | EC | gene rule | PMID
NADH:hydroxylamine oxidoreductase | H2O + NAD+ + Ammonium <-> 2 H+ + Hydroxylamine + NADH | cytosol | - | WP_000458785.1 or SA26_RS22770 | -
nitric oxide dioxygenase | NADH + 2 Nitric oxide + 2 O2 -> H+ + NAD+ + 2 Nitrate | cytosol | 1.14.12.17 | 1265681.3.149_88.peg | -
nitric oxide dioxygenase | NADPH + 2 Nitric oxide + 2 O2 -> H+ + NADP+ + 2 Nitrate | cytosol | 1.14.12.17 | 1265681.3.149_88.peg | -
Ureidoglycolate hydrolase | H2O + 2 H+ + (-)-Ureidoglycolate -> CO2 + glyoxylate + 2 Ammonium | cytosol | 3.5.3.19 | SA26_RS14065 | -

Genes: WP_000458785.1, SA26_RS22770, 1265681.3.149_88.peg, SA26_RS14065

Subsystem: Nitrogen metabolism